AGORA2 Staphylococcus aureus subsp aureus IS 3: Beta-alanine metabolism
Organism: Staphylococcus aureus subsp aureus IS 3
4 reactions and 3 genes.

reaction | equation | compartment | EC | gene rule | PMID
ABUTD: Aminobutyraldehyde Dehydrogenase | 4-Aminobutanal + Water + Nicotinamide adenine dinucleotide -> 4-Aminobutanoate + 2 proton + Nicotinamide adenine dinucleotide - reduced | cytosol | 1.2.1.-, 1.2.1.19, 1.2.1.3 | IS3_RS09260 or IS3_RS16570 | -
ABUTR: 4-Aminobutyraldehyde:nad[c]+ oxidoreductase | 4-Aminobutanal + Water + Nicotinamide adenine dinucleotide phosphate <-> 4-Aminobutanoate + 2 proton + Nicotinamide adenine dinucleotide phosphate - reduced | cytosol | 1.2.1.3 | IS3_RS09260 or IS3_RS16570 | -
ASP1DC: Aspartate 1-Decarboxylase | L-aspartate + proton -> beta-alanine + Carbon dioxide | cytosol | 4.1.1.11, 4.1.1.15 | 904775.3.202.peg | -
BAMPPALDOX: Beta-Aminopropion Aldehyde:NAD+ Oxidoreductase | beta-Aminopropion aldehyde + Water + Nicotinamide adenine dinucleotide -> beta-alanine + 2 proton + Nicotinamide adenine dinucleotide - reduced | cytosol | - | IS3_RS16570 or IS3_RS09260 | -

Genes: IS3_RS09260, IS3_RS16570, 904775.3.202.peg